# Mismatch repair - Shigella sp. PIB
KEGG pathway shig03430
Organism: Shigella sp. PIB (Prokaryotes > Bacteria > Enterobacteria > Shigella)
Genes are placed on KEGG's reference pathway by orthology. The organism may not use every step.
Only part of this genome's gene assignments is listed here.
Class: Genetic Information Processing > Replication and repair

DNA mismatch repair (MMR) is a highly conserved biological pathway that plays a key role in maintaining genomic stability. MMR corrects DNA mismatches generated during DNA replication, thereby preventing mutations from becoming permanent in dividing cells. MMR also suppresses homologous recombination and was recently shown to play a role in DNA damage signaling. Defects in MMR are associated with genome-wide instability, predisposition to certain types of cancer including HNPCC, resistance to certain chemotherapeutic agents, and abnormalities in meiosis and sterility in mammalian systems. The Escherichia coli MMR pathway has been extensively studied and is well characterized. In E. coli, the mismatch-activated MutS-MutL-ATP complex licenses MutH to incise the nearest unmethylated GATC sequence. UvrD and an exonuclease generate a gap. This gap is filled by pol III and DNA ligase. The GATC sites are then methylated by Dam. Several human MMR proteins have been identified based on their homology to E. coli MMR proteins. These include human homologs of MutS and MutL. Although E. coli MutS and MutL proteins are homodimers, human MutS and MutL homologs are heterodimers. The role of hemimethylated dGATC sites as a signal for strand discrimination is not conserved from E. coli to human. Human MMR is presumed to be nick-directed in vivo, and is thought to discriminate daughter and template strands using a strand-specific nick.

## Genes
sbcB (LXH19_08985): exodeoxyribonuclease I [K01141; EC 3.1.11.1]
ligB (LXH19_00355): DNA ligase (NAD+) [K01972; EC 6.5.1.2]
ligA (LXH19_07010): DNA ligase (NAD+) [K01972; EC 6.5.1.2]
dnaE (LXH19_17855): DNA polymerase III subunit alpha [K02337; EC 2.7.7.7]
dnaN (LXH19_00010): DNA polymerase III subunit beta [K02338; EC 2.7.7.7]
holA (LXH19_15655): DNA polymerase III subunit delta [K02340; EC 2.7.7.7]
holB (LXH19_13195): DNA polymerase III subunit delta' [K02341; EC 2.7.7.7]
LXH19_22805: 3'-5' exonuclease [K02342; EC 2.7.7.7]
dnaX (LXH19_16375): DNA polymerase III subunit gamma/tau [K02343; EC 2.7.7.7]
holD (LXH19_19005): DNA polymerase III subunit psi [K02344; EC 2.7.7.7]
holE (LXH19_09740): DNA polymerase III subunit theta [K02345; EC 2.7.7.7]
mutS (LXH19_05245): DNA mismatch repair protein MutS [K03555]
mutL (LXH19_19950): DNA mismatch repair protein MutL [K03572]
mutH (LXH19_04770): DNA mismatch repair protein MutH [K03573]
xseA (LXH19_06305): exodeoxyribonuclease VII large subunit [K03601; EC 3.1.11.6]
xseB (LXH19_16615): exodeoxyribonuclease VII small subunit [K03602; EC 3.1.11.6]
uvrD (LXH19_21815): ATP-dependent DNA helicase UvrD/PcrA/SRS2 [K03657; EC 5.6.2.4]
recJ (LXH19_04380): single-stranded-DNA-specific exonuclease [K07462; EC 3.1.-.-]
exoX (LXH19_09730): exodeoxyribonuclease X [K10857; EC 3.1.11.-]
